# Other types of O-glycan biosynthesis - Arthrobacter sp. QXT-31
KEGG pathway arq00514
Organism: Arthrobacter sp. QXT-31 (Prokaryotes > Bacteria > Actinomycetota > Arthrobacter)
Derived from the reference map by orthology, which does not show that the pathway is active here.
Class: Metabolism > Glycan biosynthesis and metabolism

O-linked glycosylation is the attachment of monosaccharides to the hydroxyl groups of amino acids, mostly serine and threonine, and is found in eukaryotes, archaea and bacteria. O-glycans exhibit diverse types of modifications where the innermost monosaccharide is N-acetylgalactosamine (map00512), mannose in mammals (map00515), and others (this map) including N-acetylglucosamine, fucose, glucose, galactose, mannose in yeast and arabinose in plants.

Reactions
Dolichyl phosphate D-mannose + [Protein]-L-serine <=> Dolichyl phosphate + G13027 (R07620, EC 2.4.1.109). Catalysed by dolichyl-phosphate-mannose-protein mannosyltransferase: BWQ92_03765.
